TobliquusAS611_SEED_model (emilpaulitz/PCM): Purine metabolism
Organism: an organism or community that the file does not name
33 reactions and 25 genes.
The model file names no subsystems; reactions are grouped by the subsystem or pathway that their identifiers have in BiGG, VMH, KEGG or MetaCyc, so a group may be only a fragment of its pathway.

1. ATP:AMP phosphotransferase (rxn00097_c0), EC 2.7.4.3
   ATP + AMP + H+ ⇌ 2 ADP  (cytosol_0)
   Genes: KAF8072536.1 or KAF6264399.1 or KAF6264815.1

2. ATP:AMP phosphotransferase (rxn00097_d0), EC 2.7.4.3
   ATP + AMP + H+ ⇌ 2 ADP  (stroma_0)
   Genes: KAF8072536.1 or KAF6264399.1 or KAF6264815.1

3. ATP:AMP phosphotransferase (rxn00097_m0), EC 2.7.4.3
   ATP + AMP + H+ ⇌ 2 ADP  (mitochondria_0)
   Genes: KAF8072536.1 or KAF6264399.1 or KAF6264815.1

4. ATP:AMP phosphotransferase (rxn00097_n0), EC 2.7.4.3
   ATP + AMP + H+ ⇌ 2 ADP  (nucleus_0)
   Genes: KAF8072536.1 or KAF6264399.1 or KAF6264815.1

5. Urea amidohydrolase (rxn00101_c0), EC 3.5.1.5
   H2O + 2 H+ + Urea → CO2 + 2 NH3  (cytosol_0)
   Genes: unknown gene

6. ATP:adenosine 5'-phosphotransferase (rxn00134_c0), EC 2.7.1.20, 2.7.1.74
   ATP + Adenosine → ADP + AMP + H+  (cytosol_0)
   Genes: KAF6257524.1 or KAF8064558.1 or EC187363.1

7. ATP GDP phosphotransferase (rxn00237_c0), EC 2.7.4.6
   ATP + GDP ⇌ ADP + GTP  (cytosol_0)
   Genes: WOXY01001147.1

8. ATP GDP phosphotransferase d0 (rxn00237_d0), EC 2.7.4.6
   ATP + GDP ⇌ ADP + GTP  (stroma_0)
   Genes: WOXY01001147.1

9. ATP GDP phosphotransferase m0 (rxn00237_m0), EC 2.7.4.6
   ATP + GDP ⇌ ADP + GTP  (mitochondria_0)
   Genes: WOXY01001147.1

10. ATP GDP phosphotransferase n0 (rxn00237_n0), EC 2.7.4.6
   ATP + GDP ⇌ ADP + GTP  (nucleus_0)
   Genes: WOXY01001147.1

11. N6 1 2 dicarboxyethylAMP AMP lyase fumarate forming d0 (rxn00800_d0), EC 4.3.2.2
   Adenylosuccinate ⇌ AMP + Fumarate  (stroma_0)
   Genes: FNXT01000879.1

12. IMP:NAD+ oxidoreductase (rxn00834_c0), EC 1.1.1.205
   H2O + NAD + IMP ⇌ NADH + H+ + XMP  (cytosol_0)
   Genes: KAF8064485.1 or KAF6250421.1 or EC184941.1 or EC185009.1 or EC186317.1 or EC183930.1

13. Xanthosine-5'-phosphate:L-glutamine amido-ligase (AMP-forming) (rxn00917_c0), EC 6.3.5.2
   H2O + ATP + L-Glutamine + XMP → PPi + AMP + L-Glutamate + 3 H+ + GMP  (cytosol_0)
   Genes: WOXY01000129.1

14. ATP GMP phosphotransferase (rxn00239_c0), EC 2.7.4.8
   ATP + H+ + GMP ⇌ ADP + GDP  (cytosol_0)
   Genes: KAF6261417.1 or EC183622.1

15. ATP dADP phosphotransferase (rxn00839_c0), EC 2.7.4.6
   ATP + dADP ⇌ ADP + dATP  (cytosol_0)
   Genes: WOXY01001147.1

16. ATP dADP phosphotransferase d0 (rxn00839_d0), EC 2.7.4.6
   ATP + dADP ⇌ ADP + dATP  (stroma_0)
   Genes: WOXY01001147.1

17. ATP dADP phosphotransferase m0 (rxn00839_m0), EC 2.7.4.6
   ATP + dADP ⇌ ADP + dATP  (mitochondria_0)
   Genes: WOXY01001147.1

18. ATP dADP phosphotransferase n0 (rxn00839_n0), EC 2.7.4.6
   ATP + dADP ⇌ ADP + dATP  (nucleus_0)
   Genes: WOXY01001147.1

19. ATP dADP phosphotransferase x0 (rxn00839_x0), EC 2.7.4.6
   ATP + dADP ⇌ ADP + dATP  (peroxisome_0)
   Genes: WOXY01001147.1

20. ATP dGDP phosphotransferase (rxn01353_c0), EC 2.7.4.6
   ATP + dGDP ⇌ ADP + dGTP  (cytosol_0)
   Genes: WOXY01001147.1

21. ATP dGDP phosphotransferase d0 (rxn01353_d0), EC 2.7.4.6
   ATP + dGDP ⇌ ADP + dGTP  (stroma_0)
   Genes: WOXY01001147.1

22. ATP dGDP phosphotransferase m0 (rxn01353_m0), EC 2.7.4.6
   ATP + dGDP ⇌ ADP + dGTP  (mitochondria_0)
   Genes: WOXY01001147.1

23. ATP dGDP phosphotransferase n0 (rxn01353_n0), EC 2.7.4.6
   ATP + dGDP ⇌ ADP + dGTP  (nucleus_0)
   Genes: WOXY01001147.1

24. ATP dGDP phosphotransferase x0 (rxn01353_x0), EC 2.7.4.6
   ATP + dGDP ⇌ ADP + dGTP  (peroxisome_0)
   Genes: WOXY01001147.1

25. Guanosine ribohydrolase (rxn15229_c0), EC 3.2.2.1
   H2O + Guanosine ⇌ Guanine + beta-D-Ribofuranose  (cytosol_0)
   Genes: unknown gene

26. GMP diphosphate 5 phospho alpha D ribosyltransferase (rxn00915_c0), EC 2.4.2.22, 2.4.2.7, 2.4.2.8
   PRPP + Guanine → PPi + H+ + GMP  (cytosol_0)
   Genes: KAF8063014.1 or KAF6261692.1

27. N ribosyladenine ribohydrolase (rxn37585_c0), EC 3.2.2.1, 3.2.2.7
   H2O + Adenosine ⇌ Adenine + beta-D-Ribofuranose  (cytosol_0)
   Genes: unknown gene

28. AMP diphosphate phospho D ribosyltransferase (rxn00139_c0), EC 2.4.2.7, 2.4.2.8
   PRPP + Adenine → PPi + AMP + H+  (cytosol_0)
   Genes: KAF8063014.1 or KAF6261692.1

29. sulfate adenylyltransferase (rxn27259_c0), EC 2.7.7.4
   ATP + Sulfate → PPi + APS  (cytosol_0)
   Genes: KAF6256571.1 or KAF8065943.1 or KAF6260172.1 or KAF8059362.1

30. ATP:adenylylsulfate 3'-phosphotransferase (rxn00361_c0), EC 2.7.1.25
   ATP + APS → ADP + H+  (cytosol_0)
   Genes: KAF6253440.1 or KAF8059728.1

31. sulfate adenylyltransferase d0 (rxn27259_d0), EC 2.7.7.4
   ATP + Sulfate → PPi + APS  (stroma_0)
   Genes: KAF6256571.1 or KAF8065943.1 or KAF6260172.1 or KAF8059362.1

32. ATP:adenylylsulfate 3'-phosphotransferase (rxn00361_d0), EC 2.7.1.25
   ATP + APS → ADP + H+  (stroma_0)
   Genes: KAF6253440.1 or KAF8059728.1

33. sulfate adenylyltransferase n0 (rxn27259_n0), EC 2.7.7.4
   ATP + Sulfate →  (nucleus_0)
   Genes: KAF6256571.1 or KAF8065943.1 or KAF6260172.1 or KAF8059362.1

Genes: KAF8072536.1, KAF6264399.1, KAF6264815.1, KAF6257524.1, KAF8064558.1, EC187363.1, KAF8063014.1, KAF6261692.1, WOXY01001147.1, KAF6261417.1, EC183622.1, KAF6253440.1, KAF8059728.1, FNXT01000879.1, KAF8064485.1, KAF6250421.1, EC184941.1, EC185009.1, EC186317.1, EC183930.1, WOXY01000129.1, KAF6256571.1, KAF8065943.1, KAF6260172.1, KAF8059362.1